Galactose metabolism in Nocardia paucivorans NBRC 100373
Subsystem of 1206734.4 (emmamglass/ProbioticsAndWomensHealth), a genome-scale metabolic model of Nocardia paucivorans NBRC 100373. It holds 10 reactions and 21 genes.
The model file names no subsystems; reactions are grouped by the subsystem or pathway that their identifiers have in BiGG, VMH, KEGG or MetaCyc, so a group may be only a fragment of its pathway.
Identifiers like bsol:FSW04_18620 are KEGG genes, often of other species, which seem to stand in for this genome's matching genes.

1. 4-epimerase (rxn38829_c), EC 5.1.3.2
   UDP-glucose <-> UDP-galactose  (cytosol)
   Genes: bsol:FSW04_18620 or dwd:DSCW_66420 or shyd:CJD35_10620 or ery:CP97_12025 or ncy:NOCYR_4981 or syr:SynRCC307_0159 or kfl:Kfla_2495 or ntp:CRH09_14545 or brs:S23_22500 or nfr:ERS450000_00119 or sami:SAMIE_1017830 or nfa:NFA_20820

2. UDP-D-galactopyranose furanomutase (rxn00358_c), EC 5.4.99.9
   UDP-galactose <-> UDP-D-galacto-1,4-furanose  (cytosol)
   Genes: nfa:NFA_1760

3. D-Galactose:NAD+ 1-oxidoreductase (rxn15743_c), EC 1.1.1.121
   alpha-D-Galactose + NAD <-> D-Galactono-1,5-lactone + NADH + H+  (cytosol)
   Genes: mse:Msed_1301

4. D-Galactose:NADP+ 1-oxidoreductase (rxn15129_c), EC 1.1.1.120
   NADP + alpha-D-Galactose <-> NADPH + H+ + D-Galactono-1,5-lactone  (cytosol)
   Genes: mse:Msed_1301

5. ATP:D-tagatose-6-phosphate 1-phosphotransferase (rxn33087_c), EC 2.7.1.11, 2.7.1.144, 2.7.1.56
   D-Tagatose 6-phosphate + ATP <-> D-Tagatose 1,6-biphosphate + ADP + H+  (cytosol)
   Genes: nfa:NFA_42410 or ncy:NOCYR_5056 or nah:F5544_23340 or nsr:NS506_04416

6. CTP:D-Tagatose 6-phosphate 1-phosphotransferase (rxn32803_c), EC 2.7.1.11
   CTP + D-Tagatose 6-phosphate <-> H+ + CDP + D-Tagatose 1,6-biphosphate  (cytosol)
   Genes: nah:F5544_23340 or nsr:NS506_04416

7. ITP:D-Tagatose 6-phosphate 1-phosphotransferase (rxn32571_c), EC 2.7.1.11
   ITP + D-Tagatose 6-phosphate <-> H+ + IDP + D-Tagatose 1,6-biphosphate  (cytosol)
   Genes: nah:F5544_23340 or nsr:NS506_04416

8. UTP:D-Tagatose 6-phosphate 1-phosphotransferase (rxn32492_c), EC 2.7.1.11
   UTP + D-Tagatose 6-phosphate <-> UDP + H+ + D-Tagatose 1,6-biphosphate  (cytosol)
   Genes: nah:F5544_23340 or nsr:NS506_04416

9. ATP:D-galactose 1-phosphotransferase (rxn34770_c), EC 2.7.1.6
   Galactose + ATP <-> D-Galactose 1-phosphate + ADP + H+  (cytosol)
   Genes: noz:DMB37_13025

10. Sucrose Alpha-Glucohydrolase (rxn33488_c), EC 3.2.1.10, 3.2.1.20, 3.2.1.26
   Sucrose + H2O <-> D-Fructose + ALPHA-D-GLUCOSE  (cytosol)
   Genes: skh:STH12_03830 or dco:SAMEA4475696_1400